Lactobacillus acidophilus DSM 20079 = JCM 1132 = NBRC 13951 (Tjmoutinho/Lactobacillus): Reactions with no subsystem (part 1 of 2)
Organism: Lactobacillus acidophilus DSM 20079 = JCM 1132 = NBRC 13951 = CIP 76.13
252 reactions and 189 genes.

reaction | equation | compartment | EC | gene rule | PMID
rxn00390_c: N-Acyl-L-aspartate amidohydrolase | H2O + N-Acyl-L-aspartate <=> L-Aspartate + Carboxylic acid | cytosol | 3.5.1.15 | 1423717_._3_._peg_._1261 | -
rxn12637_c: aminopeptidase | H2O + gly-asp-L <=> Glycine + L-Aspartate | cytosol | 3.4.13.18 | 1423717_._3_._peg_._4 or 1423717_._3_._peg_._1349 | -
rxn12846_c: Gly-Phe aminopeptidase | H2O + Gly-Phe <=> Glycine + L-Phenylalanine | cytosol | 3.4.11.2 | 1423717_._3_._peg_._4 or 1423717_._3_._peg_._1349 | -
rxn12641_c: aminopeptidase | H2O + L-alanylglycine <=> Glycine + L-Alanine | cytosol | 3.4.13.18 | 1423717_._3_._peg_._4 or 1423717_._3_._peg_._1349 | -
rxn12847_c: Gly-Try aminopeptidase | H2O + Gly-Tyr <=> Glycine + L-Tyrosine | cytosol | 3.4.11.2 | 1423717_._3_._peg_._4 or 1423717_._3_._peg_._1349 | -
rxn12646_c: aminopeptidase | H2O + Gly-Gln <=> Glycine + L-Glutamine | cytosol | 3.4.13.18 | 1423717_._3_._peg_._4 or 1423717_._3_._peg_._1349 | -
rxn12844_c: Gly-Cys aminopeptidase | H2O + Gly-Cys <=> Glycine + L-Cysteine | cytosol | 3.4.11.2 | 1423717_._3_._peg_._4 or 1423717_._3_._peg_._1349 | -
rxn12634_c: methionyl aminopeptidase | H2O + gly-glu-L <=> L-Glutamate + Glycine | cytosol | - | 1423717_._3_._peg_._4 or 1423717_._3_._peg_._1349 | -
rxn01210_c: 10-Formyltetrahydrofolate:L-glutamate ligase (ADP-forming) | ATP + L-Glutamate + 10-Formyltetrahydrofolate => ADP + Phosphate + H+ + 10-Formyl-THF-L-glutamate | cytosol | 6.3.2.12, 6.3.2.17 | 1423717_._3_._peg_._173 and 1423717_._3_._peg_._173 | -
rxn12640_c: methionyl aminopeptidase | H2O + ala-L-glu-L <=> L-Glutamate + L-Alanine | cytosol | - | 1423717_._3_._peg_._4 or 1423717_._3_._peg_._1349 | -
rxn02339_c: 4-Hydroxy-L-glutamate:2-oxoglutarate aminotransferase | 2-Oxoglutarate + 4-Hydroxy-L-glutamate <=> L-Glutamate + 4-Hydroxy-2-oxoglutarate | cytosol | 2.6.1.23 | 1423717_._3_._peg_._121 or 1423717_._3_._peg_._122 | -
rxn00181_c: ATP:L-glutamate 1-phosphotransferase | ATP + L-Glutamate + H+ <=> ADP + L-Glutamyl 1-phosphate | cytosol | 2.7.2.13 | 1423717_._3_._peg_._81 | -
bio1: GramPositiveBiomass auto biomass | 41.2914 ATP + 0.00793966 NAD + 0.00793966 NADP + 0.00793966 CoA + 0.00793966 FAD + 0.00793966 Pyridoxal phosphate + 0.00793966 S-Adenosyl-L-methionine + 0.261005 L-Glutamate + 0.00793966 Heme + 0.00793966 Mn2+ + 0.409331 Glycine + 0.00793966 Zn2+ + 0.267561 L-Alanine + 0.0424026 GTP + 0.323695 L-Lysine + 0.148326 L-Aspartate + 0.00793966 GSH + 0.00793966 Sulfate + 0.193398 L-Arginine + 0.0261242 CTP + 0.261005 L-Glutamine + 0.216753 L-Serine + 0.00793966 TPP + 0.00793966 Cu2+ + 0.113498 L-Methionine + 0.0282247 UTP + 0.00793966 Ca2+ + 0.0544956 L-Tryptophan + 0.176189 L-Phenylalanine + 41.257 H+ + 0.11104 L-Tyrosine + 0.056954 L-Cysteine + 0.00793966 Tetrahydrofolate + 0.00793966 Cl- + 0.34746 L-Leucine + 0.0175834 dATP + 0.00793966 Putrescine + 0.0819482 L-Histidine + 0.161028 L-Proline + 0.148326 L-Asparagine + 0.00793966 Co2+ + 0.307716 L-Valine + 0.186842 L-Threonine + 0.00793966 Calomide + 0.00793966 10-Formyltetrahydrofolate + 0.00793966 K+ + 0.00793966 Riboflavin + 0.0092943 dGTP + 0.00793966 Mg + 0.00793966 Spermidine + 0.270429 L-Isoleucine + 0.00793966 5-Methyltetrahydrofolate + 0.0092943 dCTP + 0.0175834 TTP + 0.00793966 Siroheme + 0.00180606 Bactoprenyl diphosphate + 0.00793966 Fe2+ + 0.00793966 fe3 + 0.00180606 tcam + 0.00793966 ACP + 0.00793966 2-Demethylmenaquinone 8 + 0.00793966 Menaquinone 8 + 0.00858713 phosphatidylethanolamine dioctadecanoyl + 0.00858713 Phosphatidylglycerol dioctadecanoyl + 0.00793966 Ubiquinone-8 + 0.00180606 Peptidoglycan polymer (n subunits) + 0.00180606 glycerol teichoic acid (n=45), linked, unsubstituted + 0.00180606 glycerol teichoic acid (n=45), linked, D-ala substituted + 0.00180606 glycerol teichoic acid (n=45), linked, glucose substituted + 0.00858713 Diisoheptadecanoylphosphatidylethanolamine + 0.00858713 Dianteisoheptadecanoylphosphatidylethanolamine + 0.00858713 Diisoheptadecanoylphosphatidylglycerol + 0.00858713 Dianteisoheptadecanoylphosphatidylglycerol + 0.00180606 Stearoyllipoteichoic acid (n=24), linked, unsubstituted + 0.00180606 Isoheptadecanoyllipoteichoic acid (n=24), linked, unsubstituted + 0.00180606 Anteisoheptadecanoyllipoteichoic acid (n=24), linked, unsubstituted + 0.00180606 Stearoyllipoteichoic acid (n=24), linked, glucose substituted + 0.00180606 Isoheptadecanoyllipoteichoic acid (n=24), linked, glucose substituted + 0.00180606 Anteisoheptadecanoyllipoteichoic acid (n=24), linked, glucose substituted + 0.00180606 Stearoyllipoteichoic acid (n=24), linked, N-acetyl-D-glucosamine + 0.00180606 Isoheptadecanoyllipoteichoic acid (n=24), linked, N-acetyl-D-glucosamine + 0.00180606 Anteisoheptadecanoyllipoteichoic acid (n=24), linked, N-acetyl-D-glucosamine + 0.00180606 Stearoyllipoteichoic acid (n=24), linked, D-alanine substituted + 0.00180606 Isoheptadecanoyllipoteichoic acid (n=24), linked, D-alanine substituted + 0.00180606 Anteisoheptadecanoyllipoteichoic acid (n=24), linked, D-alanine substituted + 0.00858713 Stearoylcardiolipin (B. subtilis) + 0.00858713 Isoheptadecanoylcardiolipin (B. subtilis) + 0.00858713 Anteisoheptadecanoylcardiolipin (B. subtilis) + Protein biosynthesis + DNA replication + RNA transcription => 45.354 H2O + 41.257 ADP + 41.2491 Phosphate + 0.184902 PPi + 0.00793966 Dimethylbenzimidazole + 0.00793966 Cobinamide + Biomass + 0.00793966 apo-ACP + 0.00722423 Peptidoglycan polymer (n-1 subunits) | cytosol | - | - | -
rxn10199_c: Peptidoglycan subunit synthesis | Undecaprenyl-diphospho-N-acetylmuramoyl--N-acetylglucosamine-L-ala-D-glu-meso-2-6-diaminopimeloyl-D-ala-D-ala + Peptidoglycan polymer (n-1 subunits) <=> Bactoprenyl diphosphate + Peptidoglycan polymer (n subunits) | cytosol | - | 1423717_._3_._peg_._518 or 1423717_._3_._peg_._875 | -
rxn10196_c: Teichoic acid (D-alanine substituted) export | Prenol-45n teichoic acid-alanine substituted + Peptidoglycan polymer (n-1 subunits) => H+ + Undecaprenylphosphate + glycerol teichoic acid (n=45), linked, D-ala substituted | cytosol | 3.6.3.40 | - | -
rxn10195_c: Teichoic acid (glucose substituted) export | Prenol-45n teichoic acid-glucose substituted + Peptidoglycan polymer (n-1 subunits) => H+ + Undecaprenylphosphate + glycerol teichoic acid (n=45), linked, glucose substituted | cytosol | 3.6.3.40 | - | -
rxn10194_c: Teichoic acid (unsubstituted) export | Prenol-45n teichoic acid + Peptidoglycan polymer (n-1 subunits) => H+ + Undecaprenylphosphate + glycerol teichoic acid (n=45), linked, unsubstituted | cytosol | 3.6.3.40 | - | -
rxn12644_c: methionyl aminopeptidase | H2O + ala-L-Thr-L <=> L-Alanine + L-Threonine | cytosol | - | 1423717_._3_._peg_._4 or 1423717_._3_._peg_._1349 | -
rxn12639_c: aminopeptidase | H2O + Ala-Gln <=> L-Alanine + L-Glutamine | cytosol | 3.4.13.18 | 1423717_._3_._peg_._4 or 1423717_._3_._peg_._1349 | -
rxn12633_c: aminopeptidase | H2O + ala-L-asp-L <=> L-Alanine + L-Aspartate | cytosol | 3.4.13.18 | 1423717_._3_._peg_._4 or 1423717_._3_._peg_._1349 | -
rxn12642_c: aminopeptidase | H2O + Ala-His <=> L-Alanine + L-Histidine | cytosol | 3.4.13.18 | 1423717_._3_._peg_._4 or 1423717_._3_._peg_._1349 | -
rxn12636_c: methionyl aminopeptidase | H2O + H+ + met-L-ala-L <=> L-Alanine + L-Methionine | cytosol | - | 1423717_._3_._peg_._4 or 1423717_._3_._peg_._1349 | -
rxn12635_c: aminopeptidase | H2O + Gly-Met <=> Glycine + L-Methionine | cytosol | 3.4.13.18 | 1423717_._3_._peg_._4 or 1423717_._3_._peg_._1349 | -
rxn12845_c: Gly-Leu aminopeptidase | H2O + Gly-Leu <=> Glycine + L-Leucine | cytosol | 3.4.11.2 | 1423717_._3_._peg_._4 or 1423717_._3_._peg_._1349 | -
rxn03094_c: Glycodeoxycholate amidohydrolase | H2O + Glycodeoxycholate <=> Glycine + Deoxycholate | cytosol | 3.5.1.24 | 1423717_._3_._peg_._1452 | -
rxn12645_c: methionyl aminopeptidase | H2O + gly-asn-L <=> Glycine + L-Asparagine | cytosol | - | 1423717_._3_._peg_._4 or 1423717_._3_._peg_._1349 | -
rxn03095_c: Taurodeoxycholate amidohydrolase | H2O + Taurodeoxycholate <=> Taurine + Deoxycholate | cytosol | 3.5.1.24 | 1423717_._3_._peg_._1452 | -
rxn09310_c: thiazole phosphate synthesis | ATP + L-Tyrosine + L-Cysteine + 1-deoxy-D-xylulose5-phosphate => H2O + CO2 + PPi + AMP + L-Alanine + 2 H+ + 4-Methyl-5--2-phosphoethyl-thiazole + 4-Hydroxy-benzylalcohol | cytosol | - | 1423717_._3_._peg_._892 | -
rxn06062_c: O-Acylcarnitine acylhydrolase | H2O + O-Acylcarnitine <=> Carboxylic acid + H+ + Carnitine | cytosol | 3.1.1.28 | 1423717_._3_._peg_._34 | -
rxn07056_c: rxn07056 | H2O + Amide <=> NH3 + Carboxylic acid | cytosol | 3.5.1.1, 3.5.1.12, 3.5.1.19 | 1423717_._3_._peg_._269 or 1423717_._3_._peg_._794 | -
rxn10297_c: isohexadecanoyl-lipoteichoic acid synthesis (n=24), linked, unsubstituted | 24 CDPglycerol + Diglucosyl-1,2 diisohexadecanoylglycerol <=> 24 CMP + 24 H+ + Isohexadecanoyllipoteichoic acid (n=24), linked, unsubstituted | cytosol | 2.7.8.12 | 1423717_._3_._peg_._1448 | -
rxn10324_c: isohexadecanoyl-lipoteichoic acid synthesis (n=24), unlinked, D-alanine substituted | 24 ATP + 24 D-Alanine + Isohexadecanoyllipoteichoic acid (n=24), linked, unsubstituted => 24 PPi + 24 AMP + 48 H+ + Isohexadecanoyllipoteichoic acid (n=24), linked, D-alanine substituted | cytosol | - | 1423717_._3_._peg_._1886 | -
rxn10306_c: isohexadecanoyl-lipoteichoic acid synthesis (n=24), linked, glucose substituted | 24 UDP-glucose + Isohexadecanoyllipoteichoic acid (n=24), linked, unsubstituted <=> 24 UDP + Isohexadecanoyllipoteichoic acid (n=24), linked, glucose substituted | cytosol | 2.4.1.52 | 1423717_._3_._peg_._1444 | -
rxn13783_c: DNA replication | => DNA replication | cytosol | - | (1423717_._3_._peg_._1566 or 1423717_._3_._peg_._329) and 1423717_._3_._peg_._1004 and 1423717_._3_._peg_._1033 and 1423717_._3_._peg_._1362 and 1423717_._3_._peg_._1453 and 1423717_._3_._peg_._1800 and 1423717_._3_._peg_._218 and 1423717_._3_._peg_._336 and 1423717_._3_._peg_._337 and 1423717_._3_._peg_._345 and 1423717_._3_._peg_._357 and 1423717_._3_._peg_._453 and 1423717_._3_._peg_._455 and 1423717_._3_._peg_._456 and 1423717_._3_._peg_._459 and 1423717_._3_._peg_._460 and 1423717_._3_._peg_._545 and 1423717_._3_._peg_._839 and 1423717_._3_._peg_._840 | -
rxn00771_c: ATP:D-ribose-5-phosphate 1-phosphotransferase | ATP + H+ + ribose-5-phosphate <=> ADP + Ribose 1,5-bisphosphate | cytosol | 2.7.1.18 | 1423717_._3_._peg_._144 | -
rxn10225_c: isohexadecanoyl-phosphatidate cytidylyltransferase | CTP + 1,2-diisohexadecanoyl-sn-glycerol 3-phosphate <=> PPi + H+ + CDP-1,2-diisohexadecanoylglycerol | cytosol | 2.7.7.41 | 1423717_._3_._peg_._974 | -
rxn10264_c: isohexadecanoyl-CDPdiacylglycerol:sn-glycerol-3-phosphate 3-phosphatidyltransferase | Glycerol-3-phosphate + CDP-1,2-diisohexadecanoylglycerol <=> CMP + Diisohexadecanoylphosphatidylglycerophosphate | cytosol | 2.7.8.5 | 1423717_._3_._peg_._45 | -
rxn03463_c: rxn03463 | CMP-N-acetylneuraminate + GT1a <=> CMP + H+ + GQ1 | cytosol | 2.4.99.8 | 1423717_._3_._peg_._1356 | -
rxn03465_c: Acylneuraminyl hydrolase | Neu5Ac + GT1b <=> H2O + GQ1 | cytosol | 3.2.1.18 | 1423717_._3_._peg_._262 | -
rxn00816_c: Lactose galactohydrolase | H2O + LACT <=> D-Glucose + Galactose | cytosol | 3.2.1.108, 3.2.1.23 | 1423717_._3_._peg_._712 or (1423717_._3_._peg_._1223 or 1423717_._3_._peg_._1325) or 1423717_._3_._peg_._711 or (1423717_._3_._peg_._1223 or 1423717_._3_._peg_._1325) | -
rxn08934_c: Maltodextrin glucosidase (maltopentaose) | H2O + Maltopentaose <=> D-Glucose + Maltotetraose | cytosol | - | 1423717_._3_._peg_._1933 | -
rxn08935_c: Maltodextrin glucosidase (maltohexaose) | H2O + Maltohexaose <=> D-Glucose + Maltopentaose | cytosol | - | 1423717_._3_._peg_._1933 | -
rxn08933_c: Maltodextrin glucosidase (maltotetraose) | H2O + Maltotetraose <=> D-Glucose + Amylotriose | cytosol | - | 1423717_._3_._peg_._1933 | -
rxn00223_c: D-glucose aldose-ketose-isomerase | D-Glucose <=> D-Fructose | cytosol | 5.3.1.5 | 1423717_._3_._peg_._131 | -
rxn00547_c: ATP:D-fructose 6-phosphotransferase | ATP + D-Fructose <=> ADP + H+ + D-fructose-6-phosphate | cytosol | 2.7.1.1, 2.7.1.4 | 1423717_._3_._peg_._446 | -
rxn00557_c: ITP:D-fructose-6-phosphate 1-phosphotransferase | ITP + D-fructose-6-phosphate <=> H+ + IDP + D-fructose-1,6-bisphosphate | cytosol | 2.7.1.11 | 1423717_._3_._peg_._1859 or 1423717_._3_._peg_._1860 | -
rxn00556_c: UTP:D-fructose-6-phosphate 1-phosphotransferase | UTP + D-fructose-6-phosphate <=> UDP + H+ + D-fructose-1,6-bisphosphate | cytosol | 2.7.1.11 | 1423717_._3_._peg_._1859 or 1423717_._3_._peg_._1860 | -
rxn04043_c: ADP:D-fructose-6-phosphate 1-phosphotransferase | ADP + D-fructose-6-phosphate <=> AMP + 2 H+ + D-fructose-1,6-bisphosphate | cytosol | 2.7.1.146 | 1423717_._3_._peg_._1510 or 1423717_._3_._peg_._703 | -
rxn00554_c: CTP:D-fructose-6-phosphate 1-phosphotransferase | CTP + D-fructose-6-phosphate <=> H+ + CDP + D-fructose-1,6-bisphosphate | cytosol | 2.7.1.11 | 1423717_._3_._peg_._1859 or 1423717_._3_._peg_._1860 | -
rxn00559_c: D-mannose-6-phosphate aldose-ketose-isomerase | D-mannose-6-phosphate <=> D-fructose-6-phosphate | cytosol | 5.3.1.8 | 1423717_._3_._peg_._123 | -
rxn00558_c: D-glucose-6-phosphate aldose-ketose-isomerase | D-glucose-6-phosphate <=> D-fructose-6-phosphate | cytosol | 5.3.1.9 | 1423717_._3_._peg_._131 | -
rxn08936_c: Maltodextrin glucosidase (maltoheptaose) | H2O + Maltoheptaose <=> D-Glucose + Maltohexaose | cytosol | - | 1423717_._3_._peg_._1933 | -
rxn09978_c: beta-glucosidase (methyl-alpha-D-glucoside) | H2O + alpha-Methyl-D-glucoside <=> D-Glucose + Methanol | cytosol | 3.2.1.21 | 1423717_._3_._peg_._262 | -
rxn09979_c: beta-glucosidase | H2O + beta-Methylglucoside <=> D-Glucose + Methanol | cytosol | 3.2.1.21 | 1423717_._3_._peg_._262 | -
rxn03462_c: Gal-beta1->3GalNAc-beta1->4Gal-beta1->4Glc-beta1->1'Cer galactohydrolase | H2O + GA1 <=> Galactose + GA2 | cytosol | 3.2.1.23 | 1423717_._3_._peg_._1223 or 1423717_._3_._peg_._1325 | -
rxn06752_c: rxn06752 | H2O + GM2 <=> Neu5Ac + GA2 | cytosol | 3.2.1.18 | 1423717_._3_._peg_._262 | -
rxn06394_c: rxn06394 | Neu5Ac + LacCer <=> H2O + GM3 | cytosol | 3.2.1.18 | 1423717_._3_._peg_._262 | -
rxn03467_c: rxn03467 | H2O + GT1b <=> Neu5Ac + GD1b | cytosol | 3.2.1.18 | 1423717_._3_._peg_._262 | -
rxn06760_c: rxn06760 | Neu5Ac + GM1 <=> H2O + GD1a | cytosol | 3.2.1.18 | 1423717_._3_._peg_._262 | -
rxn03185_c: rxn03185 | CMP-N-acetylneuraminate + GD1a <=> CMP + H+ + GT1b | cytosol | 2.4.99.8 | 1423717_._3_._peg_._1356 | -
rxn06759_c: rxn06759 | CMP-N-acetylneuraminate + GM1 <=> CMP + H+ + GD1b | cytosol | 2.4.99.8 | 1423717_._3_._peg_._1356 | -
rxn05814_c: ATP:nucleoside-phosphate phosphotransferase | ATP + Nucleoside phosphate <=> ADP + NDP | cytosol | 2.7.4.4 | 1423717_._3_._peg_._1360 | -
rxn00953_c: L-Serine hydro-lyase (adding homocysteine) | L-Serine + Homocysteine <=> H2O + Cystathionine | cytosol | 4.2.1.22 | 1423717_._3_._peg_._802 or 1423717_._3_._peg_._802 | -
rxn08308_c: CDP-diacylglycerol synthetase (n-C14:1) | CTP + 1,2-ditetradec-7-enoyl-sn-glycerol 3-phosphate <=> PPi + H+ + CDP-1,2-ditetradec-7-enoylglycerol | cytosol | 2.7.7.41 | 1423717_._3_._peg_._974 | -
rxn09110_c: Phosphatidylglycerol synthase (n-C14:1) | Glycerol-3-phosphate + CDP-1,2-ditetradec-7-enoylglycerol <=> CMP + Phosphatidylglycerophosphate ditetradec-7-enoyl | cytosol | 2.7.8.5 | 1423717_._3_._peg_._45 | -
rxn05733_c: O3-acetyl-L-serine:thiosulfate 2-amino-2-carboxyethyltransferase (reducing, L-cysteine-forming) | H2S2O3 + O-Acetyl-L-serine + trdrd => Acetate + H+ + Sulfite + L-Cysteine + trdox | cytosol | 2.5.1.47, 2.5.1.49 | 1423717_._3_._peg_._948 | -
rxn00265_c: citrate oxaloacetate-lyase (forming acetate from the pro-S carboxymethyl group of citrate) | Citrate <=> Acetate + Oxaloacetate | cytosol | 4.1.3.6 | 1423717_._3_._peg_._293 or 1423717_._3_._peg_._294 or 1423717_._3_._peg_._292 | -
rxn08669_c: Glycerophosphodiester phosphodiesterase (Glycerophosphoglycerol) | H2O + Glycerophosphoglycerol <=> H+ + Glycerol-3-phosphate + Glycerol | cytosol | 3.1.4.46 | 1423717_._3_._peg_._1426 or 1423717_._3_._peg_._595 or 1423717_._3_._peg_._596 or 1423717_._3_._peg_._670 | -
rxn10262_c: isopentadecanoyl-CDPdiacylglycerol:sn-glycerol-3-phosphate 3-phosphatidyltransferase | Glycerol-3-phosphate + CDP-1,2-diisopentadecanoylglycerol <=> CMP + Diisopentadecanoylphosphatidylglycerophosphate | cytosol | 2.7.8.5 | 1423717_._3_._peg_._45 | -
rxn10263_c: anteisopentadecanoyl-CDPdiacylglycerol:sn-glycerol-3-phosphate 3-phosphatidyltransferase | Glycerol-3-phosphate + CDP-1,2-dianteisopentadecanoylglycerol <=> CMP + Dianteisopentadecanoylphosphatidylglycerophosphate | cytosol | 2.7.8.5 | 1423717_._3_._peg_._45 | -
rxn09111_c: Phosphatidylglycerol synthase (n-C16:0) | Glycerol-3-phosphate + CDP-1,2-dihexadecanoylglycerol <=> CMP + Phosphatidylglycerophosphate dihexadecanoyl | cytosol | 2.7.8.5 | 1423717_._3_._peg_._45 | -
rxn09114_c: Phosphatidylglycerol synthase (n-C18:1) | Glycerol-3-phosphate + CDP-1,2-dioctadec-11-enoylglycerol <=> CMP + Phosphatidylglycerophosphate dioctadec-11-enoyl | cytosol | 2.7.8.5 | 1423717_._3_._peg_._45 | -
rxn09113_c: Phosphatidylglycerol synthase (n-C18:0) | Glycerol-3-phosphate + CDP-1,2-dioctadecanoylglycerol <=> CMP + Phosphatidylglycerophosphate dioctadecanoyl | cytosol | 2.7.8.5 | 1423717_._3_._peg_._45 | -
rxn10260_c: anteisoheptadecanoyl-CDPdiacylglycerol:sn-glycerol-3-phosphate 3-phosphatidyltransferase | Glycerol-3-phosphate + CDP-1,2-dianteisoheptadecanoylglycerol <=> CMP + Dianteisoheptadecanoylphosphatidylglycerophosphate | cytosol | 2.7.8.5 | 1423717_._3_._peg_._45 | -
rxn10266_c: anteisoheptadecanoyl-Phosphatidylglycerophosphate phosphohydrolase | H2O + Dianteisoheptadecanoylphosphatidylglycerophosphate => Phosphate + H+ + Dianteisoheptadecanoylphosphatidylglycerol | cytosol | 3.1.3.27 | - | -
rxn10338_c: anteisoheptadecanoyl-cardiolipin synthase | 2 Dianteisoheptadecanoylphosphatidylglycerol => Glycerol + Anteisoheptadecanoylcardiolipin (B. subtilis) | cytosol | - | - | -
rxn09109_c: Phosphatidylglycerol synthase (n-C14:0) | Glycerol-3-phosphate + CDP-1,2-ditetradecanoylglycerol <=> CMP + Phosphatidylglycerophosphate ditetradecanoyl | cytosol | 2.7.8.5 | 1423717_._3_._peg_._45 | -
rxn10259_c: isoheptadecanoyl-CDPdiacylglycerol:sn-glycerol-3-phosphate 3-phosphatidyltransferase | Glycerol-3-phosphate + CDP-1,2-diisoheptadecanoylglycerol <=> CMP + Diisoheptadecanoylphosphatidylglycerophosphate | cytosol | 2.7.8.5 | 1423717_._3_._peg_._45 | -
rxn10265_c: isoheptadecanoyl-Phosphatidylglycerophosphate phosphohydrolase | H2O + Diisoheptadecanoylphosphatidylglycerophosphate => Phosphate + H+ + Diisoheptadecanoylphosphatidylglycerol | cytosol | 3.1.3.27 | - | -
rxn10337_c: isoheptadecanoyl-cardiolipin synthase | 2 Diisoheptadecanoylphosphatidylglycerol => Glycerol + Isoheptadecanoylcardiolipin (B. subtilis) | cytosol | - | - | -
rxn10261_c: isotetradecanoyl-CDPdiacylglycerol:sn-glycerol-3-phosphate 3-phosphatidyltransferase | Glycerol-3-phosphate + CDP-1,2-diisotetradecanoylglycerol <=> CMP + Diisotetradecanoylphosphatidylglycerophosphate | cytosol | 2.7.8.5 | 1423717_._3_._peg_._45 | -
rxn09108_c: Phosphatidylglycerol synthase (n-C12:0) | Glycerol-3-phosphate + CDP-1,2-didodecanoylglycerol <=> CMP + Phosphatidylglycerophosphate didodecanoyl | cytosol | 2.7.8.5 | 1423717_._3_._peg_._45 | -
rxn09112_c: Phosphatidylglycerol synthase (n-C16:1) | Glycerol-3-phosphate + CDP-1,2-dihexadec-9-enoylglycerol <=> CMP + Phosphatidylglycerophosphate dihexadec-9-enoyl | cytosol | 2.7.8.5 | 1423717_._3_._peg_._45 | -
rxn08822_c: Lysophospholipase L2 (2-acylglycerophosphotidate, n-C18:0) | 2 H+ + Glycerol-3-phosphate + ocdca => H2O + 2-octadecanoyl-sn-glycerol 3-phosphate | cytosol | 3.1.1.5 | - | -
rxn09128_c: Phospholipase A1 (phosphatidate, n-C18:0) (periplasm) | H+ + ocdca + 2-octadecanoyl-sn-glycerol 3-phosphate => H2O + 1,2-dioctadecanoyl-sn-glycerol 3-phosphate | cytosol | 3.1.1.32 | - | -
rxn08311_c: CDP-diacylglycerol synthetase (n-C18:0) | CTP + 1,2-dioctadecanoyl-sn-glycerol 3-phosphate <=> PPi + H+ + CDP-1,2-dioctadecanoylglycerol | cytosol | 2.7.7.41 | 1423717_._3_._peg_._974 | -
rxn08299_c: diacylglycerol kinase (n-C18:0) | ADP + 1,2-dioctadecanoyl-sn-glycerol 3-phosphate => ATP + 1,2-Diacyl-sn-glycerol dioctadecanoyl | cytosol | 2.7.1.107 | - | -
rxn10282_c: stearoyl-UDP-glucosyltransferase (monoglucosyl) | UDP-glucose + 1,2-Diacyl-sn-glycerol dioctadecanoyl => UDP + Monoglucosyl-1,2 distearoylglycerol | cytosol | - | - | -
rxn10273_c: stearoyl-UDP-glucosyltransferase (diglucosyl) | UDP-glucose + Monoglucosyl-1,2 distearoylglycerol => UDP + Diglucosyl-1,2 distearoylglycerol | cytosol | - | - | -
rxn10291_c: stearoyl-lipoteichoic acid synthesis (n=24), linked, unsubstituted | 24 CDPglycerol + Diglucosyl-1,2 distearoylglycerol <=> 24 CMP + 24 H+ + Stearoyllipoteichoic acid (n=24), linked, unsubstituted | cytosol | 2.7.8.12 | 1423717_._3_._peg_._1448 | -
rxn10300_c: stearoyl-lipoteichoic acid synthesis (n=24), linked, glucose substituted | 24 UDP-glucose + Stearoyllipoteichoic acid (n=24), linked, unsubstituted <=> 24 UDP + Stearoyllipoteichoic acid (n=24), linked, glucose substituted | cytosol | 2.4.1.52 | 1423717_._3_._peg_._1444 | -
rxn10318_c: stearoyl-lipoteichoic acid synthesis (n=24), unlinked, D-alanine substituted | 24 ATP + 24 D-Alanine + Stearoyllipoteichoic acid (n=24), linked, unsubstituted => 24 PPi + 24 AMP + 48 H+ + Stearoyllipoteichoic acid (n=24), linked, D-alanine substituted | cytosol | - | 1423717_._3_._peg_._1886 | -
rxn10309_c: stearoyl-lipoteichoic acid synthesis (n=24), linked, N-acetylglucosamine substituted | 24 UDP-N-acetylglucosamine + Stearoyllipoteichoic acid (n=24), linked, unsubstituted => 24 UDP + Stearoyllipoteichoic acid (n=24), linked, N-acetyl-D-glucosamine | cytosol | 2.7.8.- | - | -
rxn10206_c: anteisoheptadecanoyl-glycerol-3-phosphate O-acyltransferase | Glycerol-3-phosphate + fa12coa => CoA + 1-anteisoheptadecanoyl-sn-glycerol 3-phosphate | cytosol | 2.3.1.15 | - | -
rxn10215_c: anteisoheptadecanoyl-1-acylglycerol-3-phosphate O-acyltransferase | fa12coa + 1-anteisoheptadecanoyl-sn-glycerol 3-phosphate => CoA + H+ + 1,2-dianteisoheptadecanoyl-sn-glycerol 3-phosphate | cytosol | 2.3.1.51 | - | -
rxn10221_c: anteisoheptadecanoyl-phosphatidate cytidylyltransferase | CTP + 1,2-dianteisoheptadecanoyl-sn-glycerol 3-phosphate <=> PPi + H+ + CDP-1,2-dianteisoheptadecanoylglycerol | cytosol | 2.7.7.41 | 1423717_._3_._peg_._974 | -
rxn10227_c: anteisoheptadecanoyl-CDPdiacylglycerol-serine O-phosphatidyltransferase | L-Serine + CDP-1,2-dianteisoheptadecanoylglycerol => CMP + 2 H+ + Dianteisoheptadecanoylphosphatidylserine | cytosol | 2.7.8.8 | - | -
rxn10233_c: anteisoheptadecanoyl-phosphatidylserine decarboxylase | 2 H+ + Dianteisoheptadecanoylphosphatidylserine => CO2 + Dianteisoheptadecanoylphosphatidylethanolamine | cytosol | 4.1.1.65 | - | -
rxn10239_c: anteisoheptadecanoyl-phosphatidic acid phosphatase | H2O + 1,2-dianteisoheptadecanoyl-sn-glycerol 3-phosphate => Phosphate + H+ + 1,2-Dianteisoheptadecanoyl-sn-glycerol | cytosol | 3.1.3.4 | - | -
rxn10284_c: anteisoheptadecanoyl-UDP-glucosyltransferase (monoglucosyl) | UDP-glucose + 1,2-Dianteisoheptadecanoyl-sn-glycerol => UDP + Monoglucosyl-1,2 dianteisoheptadecanoylglycerol | cytosol | - | - | -
rxn10275_c: anteisoheptadecanoyl-UDP-glucosyltransferase (diglucosyl) | UDP-glucose + Monoglucosyl-1,2 dianteisoheptadecanoylglycerol => UDP + Diglucosyl-1,2 dianteisoheptadecanoylglycerol | cytosol | - | - | -
rxn10293_c: anteisoheptadecanoyl-lipoteichoic acid synthesis (n=24), linked, unsubstituted | 24 CDPglycerol + Diglucosyl-1,2 dianteisoheptadecanoylglycerol <=> 24 CMP + 24 H+ + Anteisoheptadecanoyllipoteichoic acid (n=24), linked, unsubstituted | cytosol | 2.7.8.12 | 1423717_._3_._peg_._1448 | -
rxn10302_c: anteisoheptadecanoyl-lipoteichoic acid synthesis (n=24), linked, glucose substituted | 24 UDP-glucose + Anteisoheptadecanoyllipoteichoic acid (n=24), linked, unsubstituted <=> 24 UDP + Anteisoheptadecanoyllipoteichoic acid (n=24), linked, glucose substituted | cytosol | 2.4.1.52 | 1423717_._3_._peg_._1444 | -
rxn10320_c: anteisoheptadecanoyl-lipoteichoic acid synthesis (n=24), unlinked, D-alanine substituted | 24 ATP + 24 D-Alanine + Anteisoheptadecanoyllipoteichoic acid (n=24), linked, unsubstituted => 24 PPi + 24 AMP + 48 H+ + Anteisoheptadecanoyllipoteichoic acid (n=24), linked, D-alanine substituted | cytosol | - | 1423717_._3_._peg_._1886 | -
rxn10311_c: anteisoheptadecanoyl-lipoteichoic acid synthesis (n=24), linked, N-acetylglucosamine substituted | 24 UDP-N-acetylglucosamine + Anteisoheptadecanoyllipoteichoic acid (n=24), linked, unsubstituted => 24 UDP + Anteisoheptadecanoyllipoteichoic acid (n=24), linked, N-acetyl-D-glucosamine | cytosol | 2.7.8.- | - | -
rxn10205_c: isoheptadecanoyl-glycerol-3-phosphate O-acyltransferase | Glycerol-3-phosphate + fa11coa => CoA + 1-isoheptadecanoyl-sn-glycerol 3-phosphate | cytosol | 2.3.1.15 | - | -
rxn10214_c: isoheptadecanoyl-1-acylglycerol-3-phosphate O-acyltransferase | fa11coa + 1-isoheptadecanoyl-sn-glycerol 3-phosphate => CoA + H+ + 1,2-diisoheptadecanoyl-sn-glycerol 3-phosphate | cytosol | 2.3.1.51 | - | -
rxn10220_c: isoheptadecanoyl-phosphatidate cytidylyltransferase | CTP + 1,2-diisoheptadecanoyl-sn-glycerol 3-phosphate <=> PPi + H+ + CDP-1,2-diisoheptadecanoylglycerol | cytosol | 2.7.7.41 | 1423717_._3_._peg_._974 | -
rxn10226_c: isoheptadecanoyl-CDPdiacylglycerol-serine O-phosphatidyltransferase | L-Serine + CDP-1,2-diisoheptadecanoylglycerol => CMP + 2 H+ + Diisoheptadecanoylphosphatidylserine | cytosol | 2.7.8.8 | - | -
rxn10232_c: isoheptadecanoyl-phosphatidylserine decarboxylase | 2 H+ + Diisoheptadecanoylphosphatidylserine => CO2 + Diisoheptadecanoylphosphatidylethanolamine | cytosol | 4.1.1.65 | - | -
rxn10253_c: isoheptadecanoyl-Diacylglycerol kinase | ADP + 1,2-diisoheptadecanoyl-sn-glycerol 3-phosphate => ATP + 1,2-Diisoheptadecanoyl-sn-glycerol | cytosol | 2.7.1.107 | - | -
rxn10283_c: isoheptadecanoyl-UDP-glucosyltransferase (monoglucosyl) | UDP-glucose + 1,2-Diisoheptadecanoyl-sn-glycerol => UDP + Monoglucosyl-1,2 diisoheptadecanoylglycerol | cytosol | - | - | -
rxn10274_c: isoheptadecanoyl-UDP-glucosyltransferase (diglucosyl) | UDP-glucose + Monoglucosyl-1,2 diisoheptadecanoylglycerol => UDP + Diglucosyl-1,2 diisoheptadecanoylglycerol | cytosol | - | - | -
rxn10292_c: isoheptadecanoyl-lipoteichoic acid synthesis (n=24), linked, unsubstituted | 24 CDPglycerol + Diglucosyl-1,2 diisoheptadecanoylglycerol <=> 24 CMP + 24 H+ + Isoheptadecanoyllipoteichoic acid (n=24), linked, unsubstituted | cytosol | 2.7.8.12 | 1423717_._3_._peg_._1448 | -
rxn10301_c: isoheptadecanoyl-lipoteichoic acid synthesis (n=24), linked, glucose substituted | 24 UDP-glucose + Isoheptadecanoyllipoteichoic acid (n=24), linked, unsubstituted <=> 24 UDP + Isoheptadecanoyllipoteichoic acid (n=24), linked, glucose substituted | cytosol | 2.4.1.52 | 1423717_._3_._peg_._1444 | -
rxn10319_c: isoheptadecanoyl-lipoteichoic acid synthesis (n=24), unlinked, D-alanine substituted | 24 ATP + 24 D-Alanine + Isoheptadecanoyllipoteichoic acid (n=24), linked, unsubstituted => 24 PPi + 24 AMP + 48 H+ + Isoheptadecanoyllipoteichoic acid (n=24), linked, D-alanine substituted | cytosol | - | 1423717_._3_._peg_._1886 | -
rxn10310_c: isoheptadecanoyl-lipoteichoic acid synthesis (n=24), linked, N-acetylglucosamine substituted | 24 UDP-N-acetylglucosamine + Isoheptadecanoyllipoteichoic acid (n=24), linked, unsubstituted => 24 UDP + Isoheptadecanoyllipoteichoic acid (n=24), linked, N-acetyl-D-glucosamine | cytosol | 2.7.8.- | - | -
rxn08971_c: NADH dehydrogenase (menaquinone-8 & 0 protons) | NADH + H+ + Menaquinone 8 => NAD + Menaquinol 8 | cytosol | 1.6.5.3 | 1423717_._3_._peg_._493 or 1423717_._3_._peg_._494 | -
rxn08976_c: quinone reductase | NADH + H+ + 2-Demethylmenaquinone 8 <=> NAD + 2-Demethylmenaquinol 8 | cytosol | 1.6.5.2, 1.6.5.3 | 1423717_._3_._peg_._493 or 1423717_._3_._peg_._494 | -
rxn02687_c: rxn02687 | NAD + (R)-Mandelate <=> NADH + H+ + Benzoylformate | cytosol | 1.1.1.379, 1.2.1.- | 1423717_._3_._peg_._235 | -
rxn03509_c: 2-Aryl-2-methylmalonate carboxy-lyase | H+ + 2-Aryl-2-methylmalonate <=> CO2 + 2-Arylpropionate | cytosol | 4.1.1.76 | 1423717_._3_._peg_._559 | -
rxn02703_c: ATP:sedoheptulose 1-phosphotransferase | ATP + Volemulose <=> ADP + Sedoheptulose 1-phosphate | cytosol | 2.7.1.3 | 1423717_._3_._peg_._1588 | -
rxn08521_c: reduced-riboflavin:NAD+ oxidoreductase | NADH + 2 H+ + Riboflavin <=> NAD + Reduced riboflavin | cytosol | 1.5.1.30, 1.5.1.41 | 1423717_._3_._peg_._1353 | -
rxn10060_c: NAD kinase (dTTP) | NAD + TTP <=> NADP + H+ + dTDP | cytosol | 2.7.1.23 | 1423717_._3_._peg_._30 | -
rxn12638_c: methionyl aminopeptidase | H2O + gly-pro-L => Glycine + L-Proline | cytosol | - | 1423717_._3_._peg_._4 or 1423717_._3_._peg_._1349 | -